One subsystem of blankName (saracardoso/Metabolic_Models), a genome-scale metabolic model of Homo sapiens: 62 reactions and 71 genes.

1. MAR02029, EC 1.14.14.1
   2 H+ + O2 + testosterone -> 19-hydroxytestosterone + H2O  (cytosol)
   Genes: CYP3A43 or CYP2D6 or CYP3A5 or CYP2C18 or CYP2E1 or CYP2J2 or CYP19A1 or CYP1B1 or CYP2C9 or CYP2C8 or CYP1A1 or CYP1A2 or CYP4B1 or CYP2U1 or CYP3A4 or CYP3A7 or CYP2C19 or CYP2S1 or CYP4F11 or CYP4Z1 or CYP4F12 or CYP4X1 or CYP4F8 or CYP2B6 or CYP2F1 or CYP2A13 or CYP2A7 or CYP2A6 or CYP3A7-CYP3A51P Closed in the default model.

2. MAR02030, EC 1.14.14.1
   19-hydroxytestosterone + 2 H+ + O2 -> 19-oxo-testosterone + 2 H2O  (cytosol)
   Genes: CYP3A43 or CYP2D6 or CYP3A5 or CYP2C18 or CYP2E1 or CYP2J2 or CYP19A1 or CYP1B1 or CYP2C9 or CYP2C8 or CYP1A1 or CYP1A2 or CYP4B1 or CYP2U1 or CYP3A4 or CYP3A7 or CYP2C19 or CYP2S1 or CYP4F11 or CYP4Z1 or CYP4F12 or CYP4X1 or CYP4F8 or CYP2B6 or CYP2F1 or CYP2A13 or CYP2A7 or CYP2A6 or CYP3A7-CYP3A51P Closed in the default model.

3. MAR02031, EC 1.14.14.1
   19-oxo-testosterone + NADPH + O2 -> estradiol-17beta + formate + H2O + NADP+  (cytosol)
   Genes: CYP3A43 or CYP2D6 or CYP3A5 or CYP2C18 or CYP2E1 or CYP2J2 or CYP19A1 or CYP1B1 or CYP2C9 or CYP2C8 or CYP1A1 or CYP1A2 or CYP4B1 or CYP2U1 or CYP3A4 or CYP3A7 or CYP2C19 or CYP2S1 or CYP4F11 or CYP4Z1 or CYP4F12 or CYP4X1 or CYP4F8 or CYP2B6 or CYP2F1 or CYP2A13 or CYP2A7 or CYP2A6 or CYP3A7-CYP3A51P Closed in the default model.

4. MAR02042, EC 1.14.14.1
   estradiol-17beta + H+ + NADPH + O2 -> 2-hydroxyestradiol-17beta + H2O + NADP+  (cytosol)
   Genes: CYP3A43 or CYP2D6 or CYP3A5 or CYP2C18 or CYP2E1 or CYP2J2 or CYP19A1 or CYP1B1 or CYP2C9 or CYP2C8 or CYP1A1 or CYP1A2 or CYP4B1 or CYP2U1 or CYP3A4 or CYP3A7 or CYP2C19 or CYP2S1 or CYP4F11 or CYP4Z1 or CYP4F12 or CYP4X1 or CYP4F8 or CYP2B6 or CYP2F1 or CYP2A13 or CYP2A7 or CYP2A6
   Evidence: PMID 9380738

5. MAR02044, EC 2.1.1.6
   2-hydroxy-3-methoxy-17beta-estradiol + H+ + SAH <-> 2-hydroxyestradiol-17beta + SAM  (cytosol)
   Genes: COMT or LRRC51 or TOMT
   Evidence: PMID 9380738, 11559542, 9380738, 11559542, 11559542, 9380738, 9380738, 11559542

6. MAR02045, EC 2.1.1.6
   2-hydroxyestradiol-17beta + SAM <-> 2-methoxyestradiol-17beta + H+ + SAH  (cytosol)
   Genes: COMT or LRRC51 or TOMT
   Evidence: PMID 11559542

7. MAR02099, EC 1.11.1.7, 1.11.1.8, 1.11.2.2
   17beta-estradiol-2,3-semiquinone + 2 H2O <-> 2-hydroxyestradiol-17beta + H+ + H2O2  (cytosol)
   Genes: MPO or TPO or PRDX6 or EPX or LPO

8. MAR02046, EC 1.14.13.67
   estradiol-17beta + H+ + NADPH + O2 -> 4-hydroxy-17beta-estradiol + H2O + NADP+  (cytosol)
   Genes: CYP3A4
   Evidence: PMID 1449532, 9380738, 9380738, 1449532, 1449532, 9380738, 9380738, 1449532 Closed in the default model.

9. MAR02048, EC 2.1.1.6
   4-hydroxy-17beta-estradiol + SAM <-> 4-methoxy-17beta-estradiol + H+ + SAH  (cytosol)
   Genes: COMT or LRRC51 or TOMT
   Evidence: PMID 9380738, 11559542, 11559542, 11559542, 11559542, 9380738, 9380738, 9380738

10. MAR02088, EC 1.11.1.7, 1.11.1.8, 1.11.2.2
   17beta-estradiol-3,4-semiquinone + 2 H2O <-> 4-hydroxy-17beta-estradiol + H2O2  (cytosol)
   Genes: MPO or TPO or PRDX6 or EPX or LPO

11. MAR02032, EC 1.14.14.1
   4-androstene-3,17-dione + 2 H+ + O2 -> 19-hydroxyandrostenedione + H2O  (cytosol)
   Genes: CYP3A43 or CYP2D6 or CYP3A5 or CYP2C18 or CYP2E1 or CYP2J2 or CYP19A1 or CYP1B1 or CYP2C9 or CYP2C8 or CYP1A1 or CYP1A2 or CYP4B1 or CYP2U1 or CYP3A4 or CYP3A7 or CYP2C19 or CYP2S1 or CYP4F11 or CYP4Z1 or CYP4F12 or CYP4X1 or CYP4F8 or CYP2B6 or CYP2F1 or CYP2A13 or CYP2A7 or CYP2A6 or CYP3A7-CYP3A51P Closed in the default model.

12. MAR02033, EC 1.14.14.1
   19-hydroxyandrostenedione + 2 H+ + O2 -> 19-oxoandrostenedione + 2 H2O  (cytosol)
   Genes: CYP3A43 or CYP2D6 or CYP3A5 or CYP2C18 or CYP2E1 or CYP2J2 or CYP19A1 or CYP1B1 or CYP2C9 or CYP2C8 or CYP1A1 or CYP1A2 or CYP4B1 or CYP2U1 or CYP3A4 or CYP3A7 or CYP2C19 or CYP2S1 or CYP4F11 or CYP4Z1 or CYP4F12 or CYP4X1 or CYP4F8 or CYP2B6 or CYP2F1 or CYP2A13 or CYP2A7 or CYP2A6 or CYP3A7-CYP3A51P Closed in the default model.

13. MAR02034, EC 1.14.14.1
   19-oxoandrostenedione + NADPH + O2 -> estrone + formate + H2O + NADP+  (cytosol)
   Genes: CYP3A43 or CYP2D6 or CYP3A5 or CYP2C18 or CYP2E1 or CYP2J2 or CYP19A1 or CYP1B1 or CYP2C9 or CYP2C8 or CYP1A1 or CYP1A2 or CYP4B1 or CYP2U1 or CYP3A4 or CYP3A7 or CYP2C19 or CYP2S1 or CYP4F11 or CYP4Z1 or CYP4F12 or CYP4X1 or CYP4F8 or CYP2B6 or CYP2F1 or CYP2A13 or CYP2A7 or CYP2A6 or CYP3A7-CYP3A51P Closed in the default model.

14. MAR02036, EC 1.1.1.62
   estrone + H+ + NADPH -> estradiol-17beta + NADP+  (cytosol)
   Genes: HSD17B6 or HSD17B2 or HSD17B1 or HSD17B7 or HSD17B12 or HSD17B11 or HSD17B8
   Evidence: PMID 19027824

15. MAR02037, EC 2.8.2.4
   estrone + PAPS -> estrone 3-sulfate + H+ + PAP  (cytosol)
   Genes: SULT1E1 or SULT1A1 or SULT1A3 Closed in the default model.

16. MAR02038, EC 3.1.6.1, 3.1.6.2
   estrone 3-sulfate + H2O -> estrone + H+ + sulfate  (cytosol)
   Genes: ARSD or STS or ARSL

17. MAR02049, EC 1.14.13.67
   estrone + H+ + NADPH + O2 -> 4-hydroxyestrone + H2O + NADP+  (cytosol)
   Genes: CYP3A4
   Evidence: PMID 9380738, 1449532, 9380738, 9380738, 9380738, 1449532, 1449532, 1449532

18. MAR02052, EC 2.1.1.6
   4-hydroxyestrone + SAM <-> 4-methoxyestrone + H+ + SAH  (cytosol)
   Genes: COMT or LRRC51 or TOMT
   Evidence: PMID 9380738, 11559542, 11559542, 11559542, 9380738, 11559542, 9380738, 9380738

19. MAR02076, EC 1.11.1.7, 1.11.1.8, 1.11.2.2
   4-hydroxyestrone + H+ + H2O2 <-> estrone-3,4-semiquinone + 2 H2O  (cytosol)
   Genes: MPO or TPO or PRDX6 or EPX or LPO

20. MAR02079
   estrone-3,4-semiquinone + O2 -> estrone-3,4-quinone + H+ + O2-  (cytosol)
   Evidence: PMID 9380738, 9380738, 9380738

21. MAR02083, EC 2.5.1.18
   4-hydroxyestrone-2-S-glutathione <-> estrone-3,4-quinone + GSH  (cytosol)
   Genes: MGST1 or GSTO2 or GSTP1 or MGST2 or GSTT2 or GSTZ1 or GSTT2B or GSTM1 or GSTM5 or GSTM3 or MGST3 or GSTO1 or HPGDS or GSTM4 or GSTA4 or GSTA3 or GSTA5 or GSTK1 or GSTM2 or GSTA1 or GSTA2
   Evidence: PMID 9380738, 12119004, 12119004, 12119004, 9380738, 12119004, 9380738, 9380738

22. MAR02068, EC 2.5.1.18
   2-hydroxyestrone-1-S-glutathione <-> estrone-2,3-quinone + GSH  (cytosol)
   Genes: MGST1 or GSTO2 or GSTP1 or MGST2 or GSTT2 or GSTZ1 or GSTT2B or GSTM1 or GSTM5 or GSTM3 or MGST3 or GSTO1 or HPGDS or GSTM4 or GSTA4 or GSTA3 or GSTA5 or GSTK1 or GSTM2 or GSTA1 or GSTA2
   Evidence: PMID 9380738, 12119004, 12119004, 12119004, 12119004, 9380738, 9380738, 9380738

23. MAR02072, EC 2.5.1.18
   2-hydroxyestrone-4-S-glutathione <-> estrone-2,3-quinone + GSH  (cytosol)
   Genes: MGST1 or GSTO2 or GSTP1 or MGST2 or GSTT2 or GSTZ1 or GSTT2B or GSTM1 or GSTM5 or GSTM3 or MGST3 or GSTO1 or HPGDS or GSTM4 or GSTA4 or GSTA3 or GSTA5 or GSTK1 or GSTM2 or GSTA1 or GSTA2
   Evidence: PMID 9380738

24. MAR02095, EC 2.5.1.18
   17beta-estradiol-3,4-quinone + GSH <-> 4-hydroxy-17beta-estradiol-2-S-glutathione  (cytosol)
   Genes: MGST1 or GSTO2 or GSTP1 or MGST2 or GSTT2 or GSTZ1 or GSTT2B or GSTM1 or GSTM5 or GSTM3 or MGST3 or GSTO1 or HPGDS or GSTM4 or GSTA4 or GSTA3 or GSTA5 or GSTK1 or GSTM2 or GSTA1 or GSTA2
   Evidence: PMID 12119004, 9380738, 9380738, 12119004, 9380738, 12119004, 9380738, 12119004

25. MAR02106, EC 2.5.1.18
   17beta-estradiol-2,3-quinone + GSH <-> 2-hydroxy-17beta-estradiol-4-S-glutathione  (cytosol)
   Genes: MGST1 or GSTO2 or GSTP1 or MGST2 or GSTT2 or GSTZ1 or GSTT2B or GSTM1 or GSTM5 or GSTM3 or MGST3 or GSTO1 or HPGDS or GSTM4 or GSTA4 or GSTA3 or GSTA5 or GSTK1 or GSTM2 or GSTA1 or GSTA2
   Evidence: PMID 9705753

26. MAR02110, EC 2.5.1.18
   17beta-estradiol-2,3-quinone + GSH <-> 2-hydroxy-17beta-estradiol-1-S-glutathione  (cytosol)
   Genes: MGST1 or GSTO2 or GSTP1 or MGST2 or GSTT2 or GSTZ1 or GSTT2B or GSTM1 or GSTM5 or GSTM3 or MGST3 or GSTO1 or HPGDS or GSTM4 or GSTA4 or GSTA3 or GSTA5 or GSTK1 or GSTM2 or GSTA1 or GSTA2
   Evidence: PMID 9380738

27. MAR02053, EC 1.14.14.1
   estrone + H+ + NADPH + O2 -> 16alpha-hydroxyestrone + H2O + NADP+  (cytosol)
   Genes: CYP3A43 or CYP2D6 or CYP3A5 or CYP2C18 or CYP2E1 or CYP2J2 or CYP19A1 or CYP1B1 or CYP2C9 or CYP2C8 or CYP1A1 or CYP1A2 or CYP4B1 or CYP2U1 or CYP3A4 or CYP3A7 or CYP2C19 or CYP2S1 or CYP4F11 or CYP4Z1 or CYP4F12 or CYP4X1 or CYP4F8 or CYP2B6 or CYP2F1 or CYP2A13 or CYP2A7 or CYP2A6
   Evidence: PMID 12038704, 10337002 Closed in the default model.

28. MAR02055, EC 1.14.13.67
   estrone + H+ + NADPH + O2 -> 2-hydroxyestrone + H2O + NADP+  (cytosol)
   Genes: CYP3A4
   Evidence: PMID 9380738, 1449532, 9380738, 1449532, 9380738, 1449532, 9380738, 1449532

29. MAR02058, EC 2.1.1.6
   2-hydroxyestrone + SAM <-> 2-methoxyestrone + H+ + SAH  (cytosol)
   Genes: COMT or LRRC51 or TOMT
   Evidence: PMID 11559542, 9380738, 11559542, 9380738, 9380738, 11559542, 11559542, 9380738

30. MAR02060, EC 2.1.1.6
   2-hydroxy-3-methoxyestrone + H+ + SAH <-> 2-hydroxyestrone + SAM  (cytosol)
   Genes: COMT or LRRC51 or TOMT
   Evidence: PMID 9380738, 9380738, 11559542, 11559542, 9380738, 9380738, 11559542, 11559542

31. MAR02061, EC 1.11.1.7, 1.11.1.8, 1.11.2.2
   2-hydroxyestrone + H+ + H2O2 <-> estrone-2,3-semiquinone + 2 H2O  (cytosol)
   Genes: MPO or TPO or PRDX6 or EPX or LPO

32. MAR02064
   estrone-2,3-semiquinone + O2 -> estrone-2,3-quinone + H+ + O2-  (cytosol)
   Evidence: PMID 9380738, 9380738, 9380738

33. MAR02043, EC 1.14.14.1
   estradiol-17beta + H+ + NADPH + O2 -> 2-hydroxyestradiol-17beta + H2O + NADP+  (endoplasmic reticulum)
   Genes: CYP3A43 or CYP2D6 or CYP3A5 or CYP2C18 or CYP2E1 or CYP2J2 or CYP19A1 or CYP1B1 or CYP2C9 or CYP2C8 or CYP1A1 or CYP1A2 or CYP4B1 or CYP2U1 or CYP3A4 or CYP3A7 or CYP2C19 or CYP2S1 or CYP4F11 or CYP4Z1 or CYP4F12 or CYP4X1 or CYP4F8 or CYP2B6 or CYP2F1 or CYP2A13 or CYP2A7 or CYP2A6
   Evidence: PMID 9380738

34. MAR02047, EC 1.14.13.67
   estradiol-17beta + H+ + NADPH + O2 -> 4-hydroxy-17beta-estradiol + H2O + NADP+  (endoplasmic reticulum)
   Genes: CYP3A4
   Evidence: PMID 1449532, 9380738, 9380738, 1449532, 1449532, 9380738, 9380738, 1449532 Closed in the default model.

35. MAR02051, EC 1.14.13.67
   estrone + H+ + NADPH + O2 -> 4-hydroxyestrone + H2O + NADP+  (endoplasmic reticulum)
   Genes: CYP3A4
   Evidence: PMID 9380738, 1449532, 9380738, 9380738, 9380738, 1449532, 1449532, 1449532

36. MAR02078, EC 1.11.1.7, 1.11.1.8, 1.11.2.2
   4-hydroxyestrone + H+ + H2O2 <-> estrone-3,4-semiquinone + 2 H2O  (endoplasmic reticulum)
   Genes: MPO or TPO or PRDX6 or EPX or LPO

37. MAR02054, EC 1.14.14.1
   estrone + H+ + NADPH + O2 -> 16alpha-hydroxyestrone + H2O + NADP+  (endoplasmic reticulum)
   Genes: CYP3A43 or CYP2D6 or CYP3A5 or CYP2C18 or CYP2E1 or CYP2J2 or CYP19A1 or CYP1B1 or CYP2C9 or CYP2C8 or CYP1A1 or CYP1A2 or CYP4B1 or CYP2U1 or CYP3A4 or CYP3A7 or CYP2C19 or CYP2S1 or CYP4F11 or CYP4Z1 or CYP4F12 or CYP4X1 or CYP4F8 or CYP2B6 or CYP2F1 or CYP2A13 or CYP2A7 or CYP2A6
   Evidence: PMID 12038704, 10337002

38. MAR02057, EC 1.14.13.67
   estrone + H+ + NADPH + O2 -> 2-hydroxyestrone + H2O + NADP+  (endoplasmic reticulum)
   Genes: CYP3A4
   Evidence: PMID 9380738, 1449532, 9380738, 1449532, 9380738, 1449532, 9380738, 1449532

39. MAR02059, EC 2.1.1.6
   2-hydroxyestrone + SAM <-> 2-methoxyestrone + H+ + SAH  (endoplasmic reticulum)
   Genes: COMT or LRRC51 or TOMT
   Evidence: PMID 11559542, 9380738, 11559542, 9380738, 9380738, 11559542, 11559542, 9380738

40. MAR02063, EC 1.11.1.7, 1.11.1.8, 1.11.2.2
   2-hydroxyestrone + H+ + H2O2 <-> estrone-2,3-semiquinone + 2 H2O  (endoplasmic reticulum)
   Genes: MPO or TPO or PRDX6 or EPX or LPO

41. MAR02069, EC 2.5.1.18
   2-hydroxyestrone-1-S-glutathione <-> estrone-2,3-quinone + GSH  (mitochondria)
   Genes: MGST1 or GSTO2 or GSTP1 or MGST2 or GSTT2 or GSTZ1 or GSTT2B or GSTM1 or GSTM5 or GSTM3 or MGST3 or GSTO1 or HPGDS or GSTM4 or GSTA4 or GSTA3 or GSTA5 or GSTK1 or GSTM2 or GSTA1 or GSTA2
   Evidence: PMID 9380738, 12119004, 12119004, 12119004, 12119004, 9380738, 9380738, 9380738

42. MAR02073, EC 2.5.1.18
   2-hydroxyestrone-4-S-glutathione <-> estrone-2,3-quinone + GSH  (mitochondria)
   Genes: MGST1 or GSTO2 or GSTP1 or MGST2 or GSTT2 or GSTZ1 or GSTT2B or GSTM1 or GSTM5 or GSTM3 or MGST3 or GSTO1 or HPGDS or GSTM4 or GSTA4 or GSTA3 or GSTA5 or GSTK1 or GSTM2 or GSTA1 or GSTA2
   Evidence: PMID 9380738

43. MAR02084, EC 2.5.1.18
   4-hydroxyestrone-2-S-glutathione <-> estrone-3,4-quinone + GSH  (mitochondria)
   Genes: MGST1 or GSTO2 or GSTP1 or MGST2 or GSTT2 or GSTZ1 or GSTT2B or GSTM1 or GSTM5 or GSTM3 or MGST3 or GSTO1 or HPGDS or GSTM4 or GSTA4 or GSTA3 or GSTA5 or GSTK1 or GSTM2 or GSTA1 or GSTA2
   Evidence: PMID 9380738, 12119004, 12119004, 12119004, 9380738, 12119004, 9380738, 9380738

44. MAR02096, EC 2.5.1.18
   17beta-estradiol-3,4-quinone + GSH <-> 4-hydroxy-17beta-estradiol-2-S-glutathione  (mitochondria)
   Genes: MGST1 or GSTO2 or GSTP1 or MGST2 or GSTT2 or GSTZ1 or GSTT2B or GSTM1 or GSTM5 or GSTM3 or MGST3 or GSTO1 or HPGDS or GSTM4 or GSTA4 or GSTA3 or GSTA5 or GSTK1 or GSTM2 or GSTA1 or GSTA2
   Evidence: PMID 12119004, 9380738, 9380738, 12119004, 9380738, 12119004, 9380738, 12119004

45. MAR02107, EC 2.5.1.18
   17beta-estradiol-2,3-quinone + GSH <-> 2-hydroxy-17beta-estradiol-4-S-glutathione  (mitochondria)
   Genes: MGST1 or GSTO2 or GSTP1 or MGST2 or GSTT2 or GSTZ1 or GSTT2B or GSTM1 or GSTM5 or GSTM3 or MGST3 or GSTO1 or HPGDS or GSTM4 or GSTA4 or GSTA3 or GSTA5 or GSTK1 or GSTM2 or GSTA1 or GSTA2
   Evidence: PMID 9705753

46. MAR02111, EC 2.5.1.18
   17beta-estradiol-2,3-quinone + GSH <-> 2-hydroxy-17beta-estradiol-1-S-glutathione  (mitochondria)
   Genes: MGST1 or GSTO2 or GSTP1 or MGST2 or GSTT2 or GSTZ1 or GSTT2B or GSTM1 or GSTM5 or GSTM3 or MGST3 or GSTO1 or HPGDS or GSTM4 or GSTA4 or GSTA3 or GSTA5 or GSTK1 or GSTM2 or GSTA1 or GSTA2
   Evidence: PMID 9380738

47. MAR02070, EC 2.5.1.18
   2-hydroxyestrone-1-S-glutathione <-> estrone-2,3-quinone + GSH  (endoplasmic reticulum)
   Genes: MGST1 or GSTO2 or GSTP1 or MGST2 or GSTT2 or GSTZ1 or GSTT2B or GSTM1 or GSTM5 or GSTM3 or MGST3 or GSTO1 or HPGDS or GSTM4 or GSTA4 or GSTA3 or GSTA5 or GSTK1 or GSTM2 or GSTA1 or GSTA2
   Evidence: PMID 9380738, 12119004, 12119004, 12119004, 12119004, 9380738, 9380738, 9380738

48. MAR02074, EC 2.5.1.18
   2-hydroxyestrone-4-S-glutathione <-> estrone-2,3-quinone + GSH  (endoplasmic reticulum)
   Genes: MGST1 or GSTO2 or GSTP1 or MGST2 or GSTT2 or GSTZ1 or GSTT2B or GSTM1 or GSTM5 or GSTM3 or MGST3 or GSTO1 or HPGDS or GSTM4 or GSTA4 or GSTA3 or GSTA5 or GSTK1 or GSTM2 or GSTA1 or GSTA2
   Evidence: PMID 9380738

49. MAR02085, EC 2.5.1.18
   4-hydroxyestrone-2-S-glutathione <-> estrone-3,4-quinone + GSH  (endoplasmic reticulum)
   Genes: MGST1 or GSTO2 or GSTP1 or MGST2 or GSTT2 or GSTZ1 or GSTT2B or GSTM1 or GSTM5 or GSTM3 or MGST3 or GSTO1 or HPGDS or GSTM4 or GSTA4 or GSTA3 or GSTA5 or GSTK1 or GSTM2 or GSTA1 or GSTA2
   Evidence: PMID 9380738, 12119004, 12119004, 12119004, 9380738, 12119004, 9380738, 9380738

50. MAR02097, EC 2.5.1.18
   17beta-estradiol-3,4-quinone + GSH <-> 4-hydroxy-17beta-estradiol-2-S-glutathione  (endoplasmic reticulum)
   Genes: MGST1 or GSTO2 or GSTP1 or MGST2 or GSTT2 or GSTZ1 or GSTT2B or GSTM1 or GSTM5 or GSTM3 or MGST3 or GSTO1 or HPGDS or GSTM4 or GSTA4 or GSTA3 or GSTA5 or GSTK1 or GSTM2 or GSTA1 or GSTA2
   Evidence: PMID 12119004, 9380738, 9380738, 12119004, 9380738, 12119004, 9380738, 12119004

51. MAR02108, EC 2.5.1.18
   17beta-estradiol-2,3-quinone + GSH <-> 2-hydroxy-17beta-estradiol-4-S-glutathione  (endoplasmic reticulum)
   Genes: MGST1 or GSTO2 or GSTP1 or MGST2 or GSTT2 or GSTZ1 or GSTT2B or GSTM1 or GSTM5 or GSTM3 or MGST3 or GSTO1 or HPGDS or GSTM4 or GSTA4 or GSTA3 or GSTA5 or GSTK1 or GSTM2 or GSTA1 or GSTA2
   Evidence: PMID 9705753

52. MAR02112, EC 2.5.1.18
   17beta-estradiol-2,3-quinone + GSH <-> 2-hydroxy-17beta-estradiol-1-S-glutathione  (endoplasmic reticulum)
   Genes: MGST1 or GSTO2 or GSTP1 or MGST2 or GSTT2 or GSTZ1 or GSTT2B or GSTM1 or GSTM5 or GSTM3 or MGST3 or GSTO1 or HPGDS or GSTM4 or GSTA4 or GSTA3 or GSTA5 or GSTK1 or GSTM2 or GSTA1 or GSTA2
   Evidence: PMID 9380738

53. MAR02071, EC 2.5.1.18
   2-hydroxyestrone-1-S-glutathione <-> estrone-2,3-quinone + GSH  (peroxisome)
   Genes: MGST1 or GSTO2 or GSTP1 or MGST2 or GSTT2 or GSTZ1 or GSTT2B or GSTM1 or GSTM5 or GSTM3 or MGST3 or GSTO1 or HPGDS or GSTM4 or GSTA4 or GSTA3 or GSTA5 or GSTK1 or GSTM2 or GSTA1 or GSTA2
   Evidence: PMID 9380738, 12119004, 12119004, 12119004, 12119004, 9380738, 9380738, 9380738

54. MAR02075, EC 2.5.1.18
   2-hydroxyestrone-4-S-glutathione <-> estrone-2,3-quinone + GSH  (peroxisome)
   Genes: MGST1 or GSTO2 or GSTP1 or MGST2 or GSTT2 or GSTZ1 or GSTT2B or GSTM1 or GSTM5 or GSTM3 or MGST3 or GSTO1 or HPGDS or GSTM4 or GSTA4 or GSTA3 or GSTA5 or GSTK1 or GSTM2 or GSTA1 or GSTA2
   Evidence: PMID 9380738

55. MAR02086, EC 2.5.1.18
   4-hydroxyestrone-2-S-glutathione <-> estrone-3,4-quinone + GSH  (peroxisome)
   Genes: MGST1 or GSTO2 or GSTP1 or MGST2 or GSTT2 or GSTZ1 or GSTT2B or GSTM1 or GSTM5 or GSTM3 or MGST3 or GSTO1 or HPGDS or GSTM4 or GSTA4 or GSTA3 or GSTA5 or GSTK1 or GSTM2 or GSTA1 or GSTA2
   Evidence: PMID 9380738, 12119004, 12119004, 12119004, 9380738, 12119004, 9380738, 9380738

56. MAR02098, EC 2.5.1.18
   17beta-estradiol-3,4-quinone + GSH <-> 4-hydroxy-17beta-estradiol-2-S-glutathione  (peroxisome)
   Genes: MGST1 or GSTO2 or GSTP1 or MGST2 or GSTT2 or GSTZ1 or GSTT2B or GSTM1 or GSTM5 or GSTM3 or MGST3 or GSTO1 or HPGDS or GSTM4 or GSTA4 or GSTA3 or GSTA5 or GSTK1 or GSTM2 or GSTA1 or GSTA2
   Evidence: PMID 12119004, 9380738, 9380738, 12119004, 9380738, 12119004, 9380738, 12119004

57. MAR02109, EC 2.5.1.18
   17beta-estradiol-2,3-quinone + GSH <-> 2-hydroxy-17beta-estradiol-4-S-glutathione  (peroxisome)
   Genes: MGST1 or GSTO2 or GSTP1 or MGST2 or GSTT2 or GSTZ1 or GSTT2B or GSTM1 or GSTM5 or GSTM3 or MGST3 or GSTO1 or HPGDS or GSTM4 or GSTA4 or GSTA3 or GSTA5 or GSTK1 or GSTM2 or GSTA1 or GSTA2
   Evidence: PMID 9705753

58. MAR02113, EC 2.5.1.18
   17beta-estradiol-2,3-quinone + GSH <-> 2-hydroxy-17beta-estradiol-1-S-glutathione  (peroxisome)
   Genes: MGST1 or GSTO2 or GSTP1 or MGST2 or GSTT2 or GSTZ1 or GSTT2B or GSTM1 or GSTM5 or GSTM3 or MGST3 or GSTO1 or HPGDS or GSTM4 or GSTA4 or GSTA3 or GSTA5 or GSTK1 or GSTM2 or GSTA1 or GSTA2
   Evidence: PMID 9380738

59. MAR02089, EC 1.11.1.7, 1.11.1.8, 1.11.2.2
   17beta-estradiol-3,4-semiquinone + 2 H2O <-> 4-hydroxy-17beta-estradiol + H2O2  (lysosome)
   Genes: MPO or TPO or PRDX6 or EPX or LPO

60. MAR02091
   17beta-estradiol-3,4-semiquinone + O2 -> 17beta-estradiol-3,4-quinone + O2-  (cytosol)
   Evidence: PMID 9380738, 9380738, 9380738

61. MAR02100, EC 1.11.1.7, 1.11.1.8, 1.11.2.2
   17beta-estradiol-2,3-semiquinone + 2 H2O <-> 2-hydroxyestradiol-17beta + H+ + H2O2  (lysosome)
   Genes: MPO or TPO or PRDX6 or EPX or LPO

62. MAR02102
   17beta-estradiol-2,3-semiquinone + O2 -> 17beta-estradiol-2,3-quinone + H+ + O2-  (cytosol)
   Evidence: PMID 9380738, 9380738, 9380738

Subsystem: Estrogen metabolism